Pseudomonas_E_iridis_S37_bc32_testmultiplegenomes (TheMEMOLab/SalmonMicrobialGenomeAtlas_SMGA): Histidine metabolism
Organism: an organism or community that the file does not name
17 reactions and 25 genes.

- ATP + 5-Phospho-alpha-D-ribose 1-diphosphate => Diphosphate + 1-(5-Phosphoribosyl)-ATP in the cytosol. ATP phosphoribosyltransferase (EC 2.4.2.17), encoded by Pseudomonas_E_iridis_S37_bc32__testmultiplegenomes.RAST.CDS.4396 or Pseudomonas_E_iridis_S37_bc32__testmultiplegenomes.RAST.CDS.4052.
- H2O + 1-(5-Phosphoribosyl)-ATP => H+ + Diphosphate + 1-(5-Phosphoribosyl)-AMP in the cytosol. phosphoribosyl-ATP pyrophosphatase (EC 3.6.1.31), encoded by Pseudomonas_E_iridis_S37_bc32__testmultiplegenomes.RAST.CDS.4557.
- H2O + 1-(5-Phosphoribosyl)-AMP => 1-(5-Phosphoribosyl)-5-[(5-phosphoribosylamino)methylideneamino]imidazole-4-carboxamide in the cytosol. phosphoribosyl-AMP cyclohydrolase (EC 3.5.4.19), encoded by Pseudomonas_E_iridis_S37_bc32__testmultiplegenomes.RAST.CDS.4556.
- 1-(5-Phosphoribosyl)-5-[(5-phosphoribosylamino)methylideneamino]imidazole-4-carboxamide <=> 5-[(5-phospho-1-deoxyribulos-1-ylamino)methylideneamino]-1-(5-phosphoribosyl)imidazole-4-carboxamide in the cytosol. 1-(5-phosphoribosyl)-5-[(5-phosphoribosylamino)methylideneamino)imidazole-4-carboxamide isomerase (EC 5.3.1.16), encoded by Pseudomonas_E_iridis_S37_bc32__testmultiplegenomes.RAST.CDS.4615.
- L-glutamine + 5-[(5-phospho-1-deoxyribulos-1-ylamino)methylideneamino]-1-(5-phosphoribosyl)imidazole-4-carboxamide => 5-Amino-1-(5-Phospho-D-ribosyl)imidazole-4-carboxamide + D-erythro-1-(Imidazol-4-yl)glycerol 3-phosphate + L-glutamate + H+ in the cytosol. Imidazole-glycerol-3-phosphate synthase (EC 2.4.2.-, 4.1.3.-, 4.3.2.), encoded by Pseudomonas_E_iridis_S37_bc32__testmultiplegenomes.RAST.CDS.4617 or Pseudomonas_E_iridis_S37_bc32__testmultiplegenomes.RAST.CDS.4614.
- D-erythro-1-(Imidazol-4-yl)glycerol 3-phosphate => H2O + 3-(Imidazol-4-yl)-2-oxopropyl phosphate in the cytosol. imidazoleglycerol-phosphate dehydratase (EC 4.2.1.19), encoded by Pseudomonas_E_iridis_S37_bc32__testmultiplegenomes.RAST.CDS.4618.
- 2-Oxoglutarate + L-Histidinol phosphate <=> L-glutamate + 3-(Imidazol-4-yl)-2-oxopropyl phosphate in the cytosol. Histidinol-phosphate aminotransferase (EC 2.6.1.9), encoded by Pseudomonas_E_iridis_S37_bc32__testmultiplegenomes.RAST.CDS.4050 and Pseudomonas_E_iridis_S37_bc32__testmultiplegenomes.RAST.CDS.906.
- H2O + N-Formyl-L-glutamate <=> Formate + L-glutamate in the cytosol. Nforglu[c] amidohydrolase (EC 3.5.1.68), encoded by Pseudomonas_E_iridis_S37_bc32__testmultiplegenomes.RAST.CDS.4570.
- H2O + L-Histidinol phosphate => L-Histidinol + phosphate in the cytosol. histidinol-phosphatase (EC 3.1.3.15), encoded by Pseudomonas_E_iridis_S37_bc32__testmultiplegenomes.RAST.CDS.4916.
- L-Histidinol + NAD+ <=> H+ + L-Histidinal + NADH in the cytosol. L-histidinol:NAD+ oxidoreductase, encoded by Pseudomonas_E_iridis_S37_bc32__testmultiplegenomes.RAST.CDS.4051.
- H2O + L-Histidinal + NAD+ => 2 H+ + L-histidine + NADH in the cytosol. L-histidinal:NAD+ oxidoreductase, encoded by Pseudomonas_E_iridis_S37_bc32__testmultiplegenomes.RAST.CDS.4051.
- L-histidine => Ammonium + Urocanate in the cytosol. Histidase, encoded by Pseudomonas_E_iridis_S37_bc32__testmultiplegenomes.RAST.CDS.4573 or Pseudomonas_E_iridis_S37_bc32__testmultiplegenomes.RAST.CDS.4572.
- H2O + Urocanate => 4-Imidazolone-5-propanoate in the cytosol. Urocanase (EC 4.2.1.49), encoded by Pseudomonas_E_iridis_S37_bc32__testmultiplegenomes.RAST.CDS.4578.
- 4-Imidazolone-5-propanoate + H2O => N-Formimidoyl-L-glutamate + H+ in the cytosol. Imidazolonepropionase (EC 3.5.2, 3.5.2.7), encoded by Pseudomonas_E_iridis_S37_bc32__testmultiplegenomes.RAST.CDS.4571.
- N-Formimidoyl-L-glutamate + H2O + H+ <=> N-Formyl-L-glutamate + Ammonium in the cytosol. N-Formimino-L-glutamate iminohydrolase, encoded by Pseudomonas_E_iridis_S37_bc32__testmultiplegenomes.RAST.CDS.4581.
- H2O + imidazole-4-acetaldehyde + NAD+ => 2 H+ + imidazol-4-ylacetate + NADH in the cytosol. Imidazole Acetaldeyde Dehydrogenase (EC 1.2.1.3), encoded by Pseudomonas_E_iridis_S37_bc32__testmultiplegenomes.RAST.CDS.5149 or Pseudomonas_E_iridis_S37_bc32__testmultiplegenomes.RAST.CDS.5376 or Pseudomonas_E_iridis_S37_bc32__testmultiplegenomes.RAST.CDS.2903 or Pseudomonas_E_iridis_S37_bc32__testmultiplegenomes.RAST.CDS.1673 or Pseudomonas_E_iridis_S37_bc32__testmultiplegenomes.RAST.CDS.5739.
- H2O + Indole-3-acetamide => indole-3-acetate + Ammonium in the cytosol. iad[c] amidohydrolase, encoded by Pseudomonas_E_iridis_S37_bc32__testmultiplegenomes.RAST.CDS.339 or Pseudomonas_E_iridis_S37_bc32__testmultiplegenomes.RAST.CDS.5566.

Genes: Pseudomonas_E_iridis_S37_bc32__testmultiplegenomes.RAST.CDS.4396, Pseudomonas_E_iridis_S37_bc32__testmultiplegenomes.RAST.CDS.4052, Pseudomonas_E_iridis_S37_bc32__testmultiplegenomes.RAST.CDS.4573, Pseudomonas_E_iridis_S37_bc32__testmultiplegenomes.RAST.CDS.4572, Pseudomonas_E_iridis_S37_bc32__testmultiplegenomes.RAST.CDS.4051, Pseudomonas_E_iridis_S37_bc32__testmultiplegenomes.RAST.CDS.4916, Pseudomonas_E_iridis_S37_bc32__testmultiplegenomes.RAST.CDS.4050, Pseudomonas_E_iridis_S37_bc32__testmultiplegenomes.RAST.CDS.906, Pseudomonas_E_iridis_S37_bc32__testmultiplegenomes.RAST.CDS.4617, Pseudomonas_E_iridis_S37_bc32__testmultiplegenomes.RAST.CDS.4614, Pseudomonas_E_iridis_S37_bc32__testmultiplegenomes.RAST.CDS.4618, Pseudomonas_E_iridis_S37_bc32__testmultiplegenomes.RAST.CDS.5149, Pseudomonas_E_iridis_S37_bc32__testmultiplegenomes.RAST.CDS.5376, Pseudomonas_E_iridis_S37_bc32__testmultiplegenomes.RAST.CDS.2903, Pseudomonas_E_iridis_S37_bc32__testmultiplegenomes.RAST.CDS.1673, Pseudomonas_E_iridis_S37_bc32__testmultiplegenomes.RAST.CDS.5739, Pseudomonas_E_iridis_S37_bc32__testmultiplegenomes.RAST.CDS.339, Pseudomonas_E_iridis_S37_bc32__testmultiplegenomes.RAST.CDS.5566, Pseudomonas_E_iridis_S37_bc32__testmultiplegenomes.RAST.CDS.4571, Pseudomonas_E_iridis_S37_bc32__testmultiplegenomes.RAST.CDS.4581, Pseudomonas_E_iridis_S37_bc32__testmultiplegenomes.RAST.CDS.4570, Pseudomonas_E_iridis_S37_bc32__testmultiplegenomes.RAST.CDS.4556, Pseudomonas_E_iridis_S37_bc32__testmultiplegenomes.RAST.CDS.4557, Pseudomonas_E_iridis_S37_bc32__testmultiplegenomes.RAST.CDS.4615, Pseudomonas_E_iridis_S37_bc32__testmultiplegenomes.RAST.CDS.4578